One subsystem of ala_ana (SBRG/MetPath), a genome-scale metabolic model of Escherichia coli str. K-12 substr. MG1655: 9 reactions and 10 genes.

- Glycolaldehyde + H2O + Nicotinamide adenine dinucleotide => Glycolate + 2 H+ + Nicotinamide adenine dinucleotide - reduced in the cytosol. Glycolaldehyde dehydrogenase (EC 1.2.1.21), encoded by aldA.
- 5-Formyltetrahydrofolate + H+ => H2O + 5,10-Methenyltetrahydrofolate in the cytosol. Aminomethyltransferase (EC 2.1.2.10), encoded by fau.
- H2O + 5,10-Methenyltetrahydrofolate <=> 10-Formyltetrahydrofolate + H+ in the cytosol. Methenyltetrahydrofolate cyclohydrolase (EC 1.5.1.15, 3.5.4.9), encoded by folD.
- 10-Formyltetrahydrofolate + H2O => Formate + H+ + 5,6,7,8-Tetrahydrofolate in the cytosol. Formyltetrahydrofolate deformylase (EC 3.5.1.10), encoded by purU.
- ATP + Formate + 5,6,7,8-Tetrahydrofolate => 10-Formyltetrahydrofolate + ADP + Phosphate in the cytosol. Formate-tetrahydrofolate ligase (EC 6.3.4.3), no gene assigned.
- Glycine + Nicotinamide adenine dinucleotide + 5,6,7,8-Tetrahydrofolate => CO2 + 5,10-Methylenetetrahydrofolate + Nicotinamide adenine dinucleotide - reduced + Ammonium in the cytosol. Glycine Cleavage System (EC 1.4.4.2, 1.8.1.4, 2.1.2.10), encoded by gcvH and gcvP and gcvT and lpd.
- 5,10-Methylenetetrahydrofolate + Nicotinamide adenine dinucleotide phosphate <=> 5,10-Methenyltetrahydrofolate + Nicotinamide adenine dinucleotide phosphate - reduced in the cytosol. Methylenetetrahydrofolate dehydrogenase (NADP) (EC 1.5.1.5), encoded by folD.
- H2O + 5,10-Methenyltetrahydrofolate => 5-Formyltetrahydrofolate + H+ in the cytosol. Tetrahydrofolate aminomethyltransferase (EC 2.1.2.10), encoded by glyA.
- 2 H+ + 5,10-Methylenetetrahydrofolate + Nicotinamide adenine dinucleotide - reduced => 5-Methyltetrahydrofolate + Nicotinamide adenine dinucleotide in the cytosol. 5,10-methylenetetrahydrofolate reductase (NADH) (EC 1.5.1.20), encoded by metF.

Genes: fau, purU, aldA, gcvH, gcvP, gcvT, lpd, folD, metF, glyA

Subsystem: Folate Metabolism